D-Glutamine and D-glutamate metabolism in Helicobacter pylori UM066
Subsystem of 1321940.5 (emmamglass/PATHGENN), a genome-scale metabolic model of Helicobacter pylori UM066. It holds 3 reactions and 3 genes.
The model file names no subsystems; reactions are grouped by the subsystem or pathway that their identifiers have in BiGG, VMH, KEGG or MetaCyc, so a group may be only a fragment of its pathway.
Identifiers like hpyu:K751_03375 are KEGG genes, often of other species, which seem to stand in for this genome's matching genes.

reaction | equation | compartment | EC | gene rule | PMID
rxn00193_c: Glutamate Racemase | L-Glutamate ⇌ D-Glutamate | cytosol | 5.1.1.3 | hpyu:K751_03375 | -
rxn02008_c: UDP-N-acetylmuramoyl-L-alanine:D-glutamate ligase(ADP-forming) | UDP-N-acetylmuramoyl-L-alanine + D-Glutamate + ATP → UDP-N-acetylmuramoyl-L-alanyl-D-glutamate + ADP + Phosphate + H+ | cytosol | 6.3.2.9 | hpyu:K751_03080 | -
rxn02286_c: UDP-N-acetylmuramate:L-alanine ligase (ADP-forming) | ATP + L-Alanine + UDP-MurNAc → ADP + Phosphate + H+ + UDP-N-acetylmuramoyl-L-alanine | cytosol | 6.3.2.8 | hpyu:K751_03750 | -

Genes: hpyu:K751_03080, hpyu:K751_03375, hpyu:K751_03750